One subsystem of 1122921.3 (emmamglass/ProbioticsAndWomensHealth), a genome-scale metabolic model of Paenibacillus massiliensis 2301065 = DSM 16942: 19 reactions and 57 genes.
The model file names no subsystems; reactions are grouped by the subsystem or pathway that their identifiers have in BiGG, VMH, KEGG or MetaCyc, so a group may be only a fragment of its pathway.
The model names genes by KEGG entries, such as ppol:X809_28680. These are probably homologs, not this organism's own genes.

reaction | equation | compartment | EC | gene rule | PMID
D-Glucoside glucohydrolase | D-Glucoside + H2O <=> D-Glucose + ROH | cytosol | 3.2.1.21 | ppol:X809_28680 or noa:BKM31_32915 or ppol:X809_28685 or plw:D5F53_28090 or ppq:PPSQR21_035840 or pkb:B4V02_05855 or mfol:DXT68_14260 or now:GBF35_11770 or ppol:X809_05475 or lpk:LACPI_0678 or coh:EAV92_13095 | -
Cellobiose Glucohydrolase | CELB + H2O <=> 2 beta-D-Glucose | cytosol | 3.2.1.21 | ppol:X809_28680 or noa:BKM31_32915 or ppol:X809_28685 or plw:D5F53_28090 or ppq:PPSQR21_035840 or pkb:B4V02_05855 or mfol:DXT68_14260 or now:GBF35_11770 or ppol:X809_05475 or lpk:LACPI_0678 or coh:EAV92_13095 | -
Cellobiose:Phosphate Alpha-D-Glucosyltransferase | Glucose-1-phosphate + beta-D-Glucose => beta-Cellobiose + Phosphate | cytosol | 2.4.1.20 | pgm:PGRAT_10010 or pbv:AR543_11780 or pta:HPL003_22375 or ppol:X809_13270 or cag:Cagg_0091 | -
beta-D-Glucose 1-phosphate 1,6-phosphomutase | beta-D-Glucose 1-phosphate <=> beta-D-Glucose 6-phosphate | cytosol | 5.4.2.6 | hyd:PK28_10660 or pkb:B4V02_23780 | -
R06212 | Sucrose + Protein N-pros-phosphohistidine <=> 6-Phosphosucrose + Protein histidine | cytosol | 2.7.1.69 | cpas:Clopa_1029 or pkb:B4V02_19575 or cpat:CLPA_c29830 or stw:Y1U_C1624 or sga:GALLO_1892 or rdn:HMPREF0733_10339 or lbw:C3V36_13855 or plen:EIM92_16025 or ceu:A7L45_02215 or bmd:BMD_3721 or cac:CA_C0423 | -
Beta-Fructofuranosidase | H2O + 6-Phosphosucrose <=> D-glucose-6-phosphate + D-Fructose | cytosol | 3.2.1.26 | cthd:CDO33_01910 or blau:DQQ01_00020 or ppm:PPSC2_05550 or plen:EIM92_16015 | -
Protein-N(pai)-phosphohistidine:sugar N(pai)-phosphotransferase | Maltose + Protein N-pros-phosphohistidine <=> maltose-6-phosphate + Protein histidine | cytosol | 2.7.1.69 | pkb:B4V02_23765 or pkb:B4V02_24680 or paee:R70331_07535 | -
rxn11965 | TRHL + Protein N-pros-phosphohistidine <=> Trehalose 6-phosphate + Protein histidine | cytosol | 2.7.1.69 | pkb:B4V02_24680 or paee:R70331_07535 or pgm:PGRAT_15920 | -
Alpha,Alpha-Trehalose-6-Phosphate Phosphoglucohydrolase | Trehalose 6-phosphate + H2O <=> ALPHA-D-GLUCOSE + 6-O-phosphonato-alpha-D-glucopyranose | cytosol | 3.2.1.122 | gwc:GWCH70_1621 | -
R06088 | H2O + Sucrose <=> FRUCTOSE + ALPHA-D-GLUCOSE | cytosol | 3.2.1.20, 3.2.1.26, 3.2.1.48 | cthd:CDO33_01910 or blau:DQQ01_00020 or laci:CW733_16145 or pnp:IJ22_49680 or hor:Hore_09480 or saca:FFV09_16835 or dco:SAMEA4475696_1400 or ppm:PPSC2_05550 or plen:EIM92_16015 | -
maltose glucohydrolase | Maltose + H2O <=> 2 ALPHA-D-GLUCOSE | cytosol | 3.2.1.20 | laci:CW733_16145 or pnp:IJ22_49680 or hor:Hore_09480 or saca:FFV09_16835 or dco:SAMEA4475696_1400 | -
Maltose:phosphate 1-beta-D-glucosyltransferase | beta-D-Glucose 1-phosphate + ALPHA-D-GLUCOSE => Phosphate + Maltose | cytosol | 2.4.1.8 | paih:ASL14_10605 | -
ADP-glucose: D-glucose 1-alpha-D-glucosyltransferase | ADPglucose + ALPHA-D-GLUCOSE <=> ADP + TRHL | cytosol | 2.4.1.245 | msq:BKP64_04260 | -
Hexokinase | ATP + FRUCTOSE <=> ADP + H+ + 6-O-phosphonato-beta-D-fructofuranose | cytosol | 2.7.1.1, 2.7.1.4 | pkb:B4V02_17645 | -
1,4-alpha-D-Glucan:orthophosphate alpha-D-glucosyltransferase | Amylose + Glucose-1-phosphate <=> Phosphate + Starch | cytosol | 2.4.1.1 | ppq:PPSQR21_037710 or tco:Theco_2972 or pib:BBD41_12600 or paih:ASL14_00535 or let:O77CONTIG1_04657 | -
Adenosine Diphosphate Glucose Pyrophosphorylase | ATP + Glucose-1-phosphate => ADPglucose + PPi | cytosol | 2.7.7.27 | ppq:PPSQR21_026780 or paih:ASL14_00545 or pta:HPL003_19165 | -
Udp-Glucuronate Decarboxylase | H+ + UDPglucuronate => UDP-xylose + CO2 | cytosol | 4.1.1.35 | paea:R70723_30335 | -
Ctp:Alpha-D-Glucose-1-Phosphate Cytidylyltransferase | CTP + Glucose-1-phosphate <=> CDP-glucose + PPi | cytosol | 2.7.7.33 | pcx:LPB68_14220 | -
UDP glucuronic epimerase | UDPglucuronate <=> UDPgalacturonate | cytosol | 5.1.3.6 | deo:CAY53_10930 | -

Genes: ppol:X809_28680, noa:BKM31_32915, ppol:X809_28685, plw:D5F53_28090, ppq:PPSQR21_035840, pkb:B4V02_05855, mfol:DXT68_14260, now:GBF35_11770, ppol:X809_05475, lpk:LACPI_0678, coh:EAV92_13095, hyd:PK28_10660, pkb:B4V02_23780, cpas:Clopa_1029, pkb:B4V02_19575, cpat:CLPA_c29830, stw:Y1U_C1624, sga:GALLO_1892, rdn:HMPREF0733_10339, lbw:C3V36_13855, plen:EIM92_16025, ceu:A7L45_02215, bmd:BMD_3721, cac:CA_C0423, cthd:CDO33_01910, blau:DQQ01_00020, ppm:PPSC2_05550, plen:EIM92_16015, laci:CW733_16145, pnp:IJ22_49680, hor:Hore_09480, saca:FFV09_16835, dco:SAMEA4475696_1400, ppq:PPSQR21_037710, tco:Theco_2972, pib:BBD41_12600, paih:ASL14_00535, let:O77CONTIG1_04657, ppq:PPSQR21_026780, paih:ASL14_00545, pta:HPL003_19165, pgm:PGRAT_10010, pbv:AR543_11780, pta:HPL003_22375, ppol:X809_13270, cag:Cagg_0091, paea:R70723_30335, pcx:LPB68_14220, pkb:B4V02_23765, pkb:B4V02_24680, paee:R70331_07535, paih:ASL14_10605, gwc:GWCH70_1621, deo:CAY53_10930, pgm:PGRAT_15920, pkb:B4V02_17645, msq:BKP64_04260

Subsystem: Starch and sucrose metabolism